One subsystem of Path2Models BMID000000140880, a genome-scale metabolic model of Pelobacter propionicus (strain DSM 2379): 5 reactions and 13 genes.
The model assigns no subsystems; reactions are grouped by the KEGG pathway of their KEGG reaction, so a group may be only a fragment of its pathway. Arrows are two-way because the pipeline did not curate directions.

reaction | equation | compartment | EC | gene rule | PMID
R03898 | H2O + citraconate(2-) <-> D-erythro-3-methylmalate(2-) | intracellular | 4.2.1.35 | Ppro_0623 or Ppro_0624 or Ppro_1926 or Ppro_1927 | -
(2R,3S)-3-methylmalate:NAD+ oxidoreductase | NADH(2-) + CO(2) + 2-oxobutanoate <-> D-erythro-3-methylmalate(2-) + NAD(+) | intracellular | 1.1.1.85, 1.1.1.n5 | Ppro_0045 | -
(R)-2-Methylmalate hydro-lyase | H2O + citraconate(2-) <-> D-citramalate(2-) | intracellular | 4.2.1.35 | Ppro_0623 or Ppro_0624 or Ppro_1926 or Ppro_1927 | -
pyruvate:pyruvate acetaldehydetransferase (decarboxylating) | H(+) + 2 pyruvate <-> CO(2) + 2-acetyllactate | intracellular | 2.2.1.6, 4.1.3.18 | Ppro_2556 or Ppro_2557 or Ppro_2558 or MetaCyc_GHL0_2596_MONOMER or MetaCyc_GHL0_2597_MONOMER or MetaCyc_GHL0_2598_MONOMER | -
Itaconate:CoA ligase (ADP-forming) | CoA + itaconate(2-) + ATP <-> itaconyl-CoA(5-) + ADP + phosphate | intracellular | 6.2.1.5 | Ppro_1715 or Ppro_1716 | -

Genes: Ppro_0623, Ppro_0624, Ppro_1926, Ppro_1927, Ppro_0045, Ppro_2556, Ppro_2557, Ppro_2558, MetaCyc_GHL0_2596_MONOMER, MetaCyc_GHL0_2597_MONOMER, MetaCyc_GHL0_2598_MONOMER, Ppro_1715, Ppro_1716

Subsystem: C5-Branched dibasic acid metabolism